Nucleotide metabolism - Cellulomonas xiejunii
KEGG pathway cxie01232
Organism: Cellulomonas xiejunii (Prokaryotes > Bacteria > Actinomycetota > Cellulomonas)
Genes are placed on KEGG's reference pathway by orthology. The organism may not use every step.
Class: Pathway map

[Deoxyribonucleotide biosynthesis, ADP/GDP/CDP/UDP => dATP/dGTP/dCTP/dUTP (module M00053, complete in this genome)]
1. ADP => dADP. dADP + Thioredoxin disulfide + H2O <=> Thioredoxin + ADP (R02017, EC 1.17.4.1). Catalysed by ribonucleoside-diphosphate reductase alpha chain: nrdE (NP048_02460); ribonucleoside-diphosphate reductase beta chain: nrdF (NP048_02465).
2. dADP <=> dATP. ATP + dADP <=> ADP + dATP (R01137, EC 2.7.4.6). Catalysed by nucleoside-diphosphate kinase: ndk (NP048_07225).
3. New starting compound: GDP => dGDP. dGDP + Thioredoxin disulfide + H2O <=> GDP + Thioredoxin (R02019, EC 1.17.4.1). Catalysed by ribonucleoside-diphosphate reductase alpha chain: nrdE; ribonucleoside-diphosphate reductase beta chain: nrdF.
4. dGDP <=> dGTP. ATP + dGDP <=> ADP + dGTP (R01857, EC 2.7.4.6). Catalysed by nucleoside-diphosphate kinase: ndk.
5. New starting compound: CDP => dCDP. dCDP + Thioredoxin disulfide + H2O <=> Thioredoxin + CDP (R02024, EC 1.17.4.1). Catalysed by ribonucleoside-diphosphate reductase alpha chain: nrdE; ribonucleoside-diphosphate reductase beta chain: nrdF.
6. dCDP <=> dCTP. ATP + dCDP <=> ADP + dCTP (R02326, EC 2.7.4.6). Catalysed by nucleoside-diphosphate kinase: ndk.
7. New starting compound: UDP <=> dUDP. dUDP + Thioredoxin disulfide + H2O <=> Thioredoxin + UDP (R02018, EC 1.17.4.1). Catalysed by ribonucleoside-diphosphate reductase alpha chain: nrdE; ribonucleoside-diphosphate reductase beta chain: nrdF.
8. dUDP <=> dUTP. ATP + dUDP <=> ADP + dUTP (R02331, EC 2.7.4.6). Catalysed by nucleoside-diphosphate kinase: ndk.

[Pyrimidine deoxyribonucleotide biosynthesis, UDP => dTTP (module M00938, complete in this genome)]
1. UDP <=> dUDP. Reaction R02018 (nrdE, nrdF), as in step 7 of module M00053.
2. dUDP <=> dUTP. Reaction R02331 (ndk), as in step 8 of module M00053.
3. dUTP => dUMP. dUTP + H2O <=> dUMP + Diphosphate (R02100, EC 3.6.1.23). Catalysed by dUTP diphosphatase: dut (NP048_08470).
4. dUMP => dTMP. dUMP + 5,10-Methylenetetrahydrofolate <=> Dihydrofolate + dTMP (R02101, EC 2.1.1.45). Catalysed by thymidylate synthase: NP048_07590.
5. dTMP => dTDP. ATP + dTMP <=> ADP + dTDP (R02094, EC 2.7.4.9). Catalysed by dTMP kinase: tmk (NP048_03215).
6. dTDP <=> dTTP. ATP + dTDP <=> ADP + dTTP (R02093, EC 2.7.4.6). Catalysed by nucleoside-diphosphate kinase: ndk.

[Guanine ribonucleotide biosynthesis, IMP => GDP,GTP (module M00050, complete in this genome)]
1. IMP => Xanthosine 5'-phosphate. IMP + NAD+ + H2O <=> Xanthosine 5'-phosphate + NADH + H+ (R01130, EC 1.1.1.205). Catalysed by IMP dehydrogenase: NP048_13075, guaB (NP048_13080).
2. Xanthosine 5'-phosphate => GMP. ATP + Xanthosine 5'-phosphate + Ammonia <=> AMP + Diphosphate + GMP (R01230, EC 6.3.5.2). Catalysed by GMP synthase (glutamine-hydrolysing): guaA (NP048_12880), NP048_13210. Alternatively: ATP + Xanthosine 5'-phosphate + L-Glutamine + H2O <=> AMP + Diphosphate + GMP + L-Glutamate (R01231, EC 6.3.5.2). Catalysed by GMP synthase (glutamine-hydrolysing): guaA, NP048_13210.
3. GMP <=> GDP. ATP + GMP <=> ADP + GDP (R00332, EC 2.7.4.8). Catalysed by guanylate kinase: gmk (NP048_09370).
4. GDP <=> GTP. ATP + GDP <=> ADP + GTP (R00330, EC 2.7.4.6). Catalysed by nucleoside-diphosphate kinase: ndk.

[Pyrimidine ribonucleotide biosynthesis, UMP => UDP/UTP,CDP/CTP (module M00052, complete in this genome)]
1. UMP <=> UDP. ATP + UMP <=> ADP + UDP (R00158, EC 2.7.4.22). Catalysed by uridylate kinase: pyrH (NP048_07385).
2. UDP <=> UTP. ATP + UDP <=> ADP + UTP (R00156, EC 2.7.4.6). Catalysed by nucleoside-diphosphate kinase: ndk.
3. UTP => CTP. ATP + UTP + Ammonia <=> ADP + Orthophosphate + CTP (R00571, EC 6.3.4.2). Catalysed by CTP synthase: NP048_08275. Alternatively: ATP + UTP + L-Glutamine + H2O <=> ADP + Orthophosphate + CTP + L-Glutamate (R00573, EC 6.3.4.2). Catalysed by CTP synthase: NP048_08275.
4. CTP <=> CDP. ATP + CDP <=> ADP + CTP (R00570, EC 2.7.4.6). Catalysed by nucleoside-diphosphate kinase: ndk.

[Adenine ribonucleotide biosynthesis, IMP => ADP,ATP (module M00049, complete in this genome)]
1. IMP => N6-(1,2-Dicarboxyethyl)-AMP. GTP + IMP + L-Aspartate <=> GDP + Orthophosphate + N6-(1,2-Dicarboxyethyl)-AMP (R01135, EC 6.3.4.4). Catalysed by adenylosuccinate synthase: NP048_15170.
2. N6-(1,2-Dicarboxyethyl)-AMP => AMP. N6-(1,2-Dicarboxyethyl)-AMP <=> Fumarate + AMP (R01083, EC 4.3.2.2). Catalysed by adenylosuccinate lyase: purB (NP048_17795).
3. AMP <=> ADP. ATP + AMP <=> 2 ADP (R00127, EC 2.7.4.3). Catalysed by adenylate kinase: NP048_13300.
4. ADP <=> ATP. ATP + NDP <=> ADP + Nucleoside triphosphate (R00331, EC 2.7.4.6). Catalysed by nucleoside-diphosphate kinase: ndk.

[Adenine ribonucleotide degradation, AMP => Urate (module M00958, partly present)]
1. AMP => IMP. Reaction R00181. No gene is listed for this step.
2. IMP => Inosine. IMP + H2O <=> Inosine + Orthophosphate (R01126, EC 3.1.3.5). Catalysed by 5'-nucleotidase: NP048_15300.
3. From the substrate of step 1: AMP => Adenosine. AMP + H2O <=> Adenosine + Orthophosphate (R00183, EC 3.1.3.5). Catalysed by 5'-nucleotidase: NP048_15300.
4. Adenosine => Inosine. Adenosine + H2O <=> Inosine + Ammonia (R01560, EC 3.5.4.4). Catalysed by adenosine deaminase: NP048_05240, NP048_13585; purine-nucleoside/S-methyl-5'-thioadenosine phosphorylase / adenosine deaminase: pgeF (NP048_07945).
5. Inosine <=> Hypoxanthine. Inosine + Orthophosphate <=> Hypoxanthine + alpha-D-Ribose 1-phosphate (R01863, EC 2.4.2.1). Catalysed by purine-nucleoside phosphorylase: NP048_05260; purine-nucleoside/S-methyl-5'-thioadenosine phosphorylase / adenosine deaminase: pgeF.
6. Hypoxanthine => Xanthine. Reaction R01768 or R01769. No gene is listed for this step.
7. Xanthine => Urate. Reaction R02103 or R02107. No gene is listed for this step.

[Guanine ribonucleotide degradation, GMP => Urate (module M00959, partly present)]
1. GMP => Guanosine. GMP + H2O <=> Guanosine + Orthophosphate (R01227, EC 3.1.3.5). Catalysed by 5'-nucleotidase: NP048_15300.
2. Guanosine <=> Guanine. Guanosine + Orthophosphate <=> Guanine + alpha-D-Ribose 1-phosphate (R02147, EC 2.4.2.1). Catalysed by purine-nucleoside phosphorylase: NP048_05260; purine-nucleoside/S-methyl-5'-thioadenosine phosphorylase / adenosine deaminase: pgeF.
3. Guanine => Xanthine. Reaction R01676. No gene is listed for this step.
4. Xanthine => Urate. Reaction R02103 or R02107. No gene is listed for this step.

[Further reactions]
* Adenine <=> AMP. AMP + Diphosphate <=> Adenine + 5-Phospho-alpha-D-ribose 1-diphosphate (R00190, EC 2.4.2.7). Catalysed by adenine phosphoribosyltransferase: NP048_09120.
* Hypoxanthine => IMP. IMP + Diphosphate <=> Hypoxanthine + 5-Phospho-alpha-D-ribose 1-diphosphate (R01132, EC 2.4.2.8). Catalysed by hypoxanthine phosphoribosyltransferase: hpt (NP048_03400).
* GMP => IMP. IMP + Ammonia + NADP+ <=> GMP + NADPH + H+ (R01134, EC 1.7.1.7). Catalysed by GMP reductase: NP048_08555.
* dGTP => Deoxyguanosine. dGTP + H2O <=> Deoxyguanosine + Triphosphate (R01856, EC 3.1.5.1). Catalysed by dGTPase: NP048_11030.
* dGMP => Deoxyguanosine. dGMP + H2O <=> Deoxyguanosine + Orthophosphate (R01968, EC 3.1.3.5). Catalysed by 5'-nucleotidase: NP048_15300.
* Deoxyguanosine <=> Guanine. Deoxyguanosine + Orthophosphate <=> Guanine + 2-Deoxy-D-ribose 1-phosphate (R01969, EC 2.4.2.1). Catalysed by purine-nucleoside phosphorylase: NP048_05260.
* Guanine => GMP. GMP + Diphosphate <=> Guanine + 5-Phospho-alpha-D-ribose 1-diphosphate (R01229, EC 2.4.2.8). Catalysed by hypoxanthine phosphoribosyltransferase: hpt.
* dGMP <=> dGDP. ATP + dGMP <=> ADP + dGDP (R02090, EC 2.7.4.8). Catalysed by guanylate kinase: gmk.
* Uracil => UMP. UMP + Diphosphate <=> Uracil + 5-Phospho-alpha-D-ribose 1-diphosphate (R00966, EC 2.4.2.9). Catalysed by uracil phosphoribosyltransferase: upp (NP048_02725); pyrimidine operon attenuation protein / uracil phosphoribosyltransferase: pyrR (NP048_09325).
* UMP => Uridine. UMP + H2O <=> Uridine + Orthophosphate (R00963, EC 3.1.3.5). Catalysed by 5'-nucleotidase: NP048_15300.
* Uridine => UMP. ATP + Uridine <=> ADP + UMP (R00964, EC 2.7.1.48). Catalysed by uridine kinase: NP048_12805, NP048_15910.
* Uridine => UMP. GTP + Uridine <=> GDP + UMP (R00968, EC 2.7.1.48). Catalysed by uridine kinase: NP048_12805, NP048_15910.
* CMP => Cytidine. CMP + H2O <=> Cytidine + Orthophosphate (R00511, EC 3.1.3.5). Catalysed by 5'-nucleotidase: NP048_15300.
* Cytidine => CMP. ATP + Cytidine <=> ADP + CMP (R00513, EC 2.7.1.48). Catalysed by uridine kinase: NP048_12805, NP048_15910.
* CMP <=> CDP. ATP + CMP <=> ADP + CDP (R00512, EC 2.7.4.25). Catalysed by CMP/dCMP kinase: cmk (NP048_09780).
* Cytidine => CMP. GTP + Cytidine <=> GDP + CMP (R00517, EC 2.7.1.48). Catalysed by uridine kinase: NP048_12805, NP048_15910.
* Cytidine => Uridine. Cytidine + H2O <=> Uridine + Ammonia (R01878, EC 3.5.4.5). Catalysed by cytidine deaminase: NP048_05225.
* dCTP => dCMP. dCTP + H2O <=> dCMP + Diphosphate (R01668, EC 3.6.1.12). Catalysed by dCTP diphosphatase: NP048_16950.
* dUMP => dUDP. ATP + dUMP <=> ADP + dUDP (R02098, EC 2.7.4.9). Catalysed by dTMP kinase: tmk.
* dUMP => Deoxyuridine. dUMP + H2O <=> Deoxyuridine + Orthophosphate (R02102, EC 3.1.3.5). Catalysed by 5'-nucleotidase: NP048_15300.
* Deoxyuridine => dUMP. ATP + Deoxyuridine <=> ADP + dUMP (R02099, EC 2.7.1.21). Catalysed by thymidine kinase: NP048_08445.
* dCMP => Deoxycytidine. dCMP + H2O <=> Deoxycytidine + Orthophosphate (R01664, EC 3.1.3.5). Catalysed by 5'-nucleotidase: NP048_15300.
* dCMP <=> dCDP. ATP + dCMP <=> ADP + dCDP (R01665, EC 2.7.4.25). Catalysed by CMP/dCMP kinase: cmk.
* Deoxycytidine => Deoxyuridine. Deoxycytidine + H2O <=> Deoxyuridine + Ammonia (R02485, EC 3.5.4.5). Catalysed by cytidine deaminase: NP048_05225.
* dCTP => dUTP. dCTP + H2O <=> dUTP + Ammonia (R02325, EC 3.5.4.13). Catalysed by dCTP deaminase: dcd (NP048_00815).
* dTMP => Thymidine. dTMP + H2O <=> Thymidine + Orthophosphate (R01569, EC 3.1.3.5). Catalysed by 5'-nucleotidase: NP048_15300.
* Thymidine => dTMP. ATP + Thymidine <=> ADP + dTMP (R01567, EC 2.7.1.21). Catalysed by thymidine kinase: NP048_08445.
* Thymidine <=> Thymine. Thymidine + Orthophosphate <=> Thymine + 2-Deoxy-D-ribose 1-phosphate (R01570, EC 2.4.2.4). Catalysed by thymidine phosphorylase: NP048_05230.
* dTTP => dTMP. dTTP + H2O <=> dTMP + Diphosphate (R11323, EC 3.6.1.-). Catalysed by nucleoside triphosphate pyrophosphatase: NP048_05280.
* Adenosine <=> Adenine. Adenosine + Orthophosphate <=> Adenine + alpha-D-Ribose 1-phosphate (R01561, EC 2.4.2.1). Catalysed by purine-nucleoside phosphorylase: NP048_05260; purine-nucleoside/S-methyl-5'-thioadenosine phosphorylase / adenosine deaminase: pgeF.
* Xanthine => Xanthosine 5'-phosphate. Xanthosine 5'-phosphate + Diphosphate <=> Xanthine + 5-Phospho-alpha-D-ribose 1-diphosphate (R02142, EC 2.4.2.8). Catalysed by hypoxanthine phosphoribosyltransferase: hpt.
* Xanthosine 5'-phosphate => Xanthosine. Xanthosine 5'-phosphate + H2O <=> Xanthosine + Orthophosphate (R02719, EC 3.1.3.5). Catalysed by 5'-nucleotidase: NP048_15300.
* Xanthosine <=> Xanthine. Xanthosine + Orthophosphate <=> Xanthine + alpha-D-Ribose 1-phosphate (R02297, EC 2.4.2.1). Catalysed by purine-nucleoside phosphorylase: NP048_05260.
* ATP => dATP. ATP + Formate <=> dATP + CO2 + H2O (R11634, EC 1.1.98.6). Catalysed by ribonucleoside-triphosphate reductase (formate): NP048_14005.
* GTP => dGTP. GTP + Formate <=> dGTP + CO2 + H2O (R11633, EC 1.1.98.6). Catalysed by ribonucleoside-triphosphate reductase (formate): NP048_14005.
* UTP => UMP. UTP + H2O <=> UMP + Diphosphate (R00662, EC 3.6.1.-). Catalysed by nucleoside triphosphate pyrophosphatase: NP048_05280.
* UTP => dUTP. UTP + Formate <=> dUTP + CO2 + H2O (R11635, EC 1.1.98.6). Catalysed by ribonucleoside-triphosphate reductase (formate): NP048_14005.
* CTP => CMP. CTP + H2O <=> CMP + Diphosphate (R00515, EC 3.6.1.-). Catalysed by nucleoside triphosphate pyrophosphatase: NP048_05280.
* CTP => dCTP. CTP + Formate <=> dCTP + CO2 + H2O (R11636, EC 1.1.98.6). Catalysed by ribonucleoside-triphosphate reductase (formate): NP048_14005.
* XTP => Xanthosine 5'-phosphate. XTP + H2O <=> Xanthosine 5'-phosphate + Diphosphate (R02720, EC 3.6.1.66). Catalysed by XTP/dITP diphosphohydrolase: rdgB (NP048_06610).
* dIDP <=> dITP. ATP + dIDP <=> ADP + dITP (R03530, EC 2.7.4.6). Catalysed by nucleoside-diphosphate kinase: ndk.
* dITP => 2'-Deoxyinosine 5'-phosphate. dITP + H2O <=> 2'-Deoxyinosine 5'-phosphate + Diphosphate (R03531, EC 3.6.1.66). Catalysed by XTP/dITP diphosphohydrolase: rdgB.
* 2'-Deoxyinosine 5'-phosphate => Deoxyinosine. 2'-Deoxyinosine 5'-phosphate + H2O <=> Deoxyinosine + Orthophosphate (R12958, EC 3.1.3.5). Catalysed by 5'-nucleotidase: NP048_15300.
* Deoxyinosine <=> Hypoxanthine. Deoxyinosine + Orthophosphate <=> Hypoxanthine + 2-Deoxy-D-ribose 1-phosphate (R02748, EC 2.4.2.1). Catalysed by purine-nucleoside phosphorylase: NP048_05260.
* IDP <=> ITP. ATP + IDP <=> ADP + ITP (R00722, EC 2.7.4.6). Catalysed by nucleoside-diphosphate kinase: ndk.
* dAMP <=> dADP. ATP + dAMP <=> ADP + dADP (R01547, EC 2.7.4.3). Catalysed by adenylate kinase: NP048_13300.
* dAMP => Deoxyadenosine. dAMP + H2O <=> Deoxyadenosine + Orthophosphate (R02088, EC 3.1.3.5). Catalysed by 5'-nucleotidase: NP048_15300.
* Deoxyadenosine => Deoxyinosine. Deoxyadenosine + H2O <=> Deoxyinosine + Ammonia (R02556, EC 3.5.4.4). Catalysed by adenosine deaminase: NP048_05240, NP048_13585.
* Deoxyadenosine <=> Adenine. Deoxyadenosine + Orthophosphate <=> Adenine + 2-Deoxy-D-ribose 1-phosphate (R02557, EC 2.4.2.1). Catalysed by purine-nucleoside phosphorylase: NP048_05260.

[Modules complete in this genome]
* Adenine ribonucleotide biosynthesis, IMP => ADP,ATP (M00049)
* Guanine ribonucleotide biosynthesis, IMP => GDP,GTP (M00050)
* Pyrimidine ribonucleotide biosynthesis, UMP => UDP/UTP,CDP/CTP (M00052)
* Deoxyribonucleotide biosynthesis, ADP/GDP/CDP/UDP => dATP/dGTP/dCTP/dUTP (M00053)
* Pyrimidine deoxyribonucleotide biosynthesis, UDP => dTTP (M00938)
